A KEGG organism pathway
Organism: Mycoplasma sp. SG1 (Prokaryotes > Bacteria > Mycoplasmatota > Mycoplasma)
Projected from a reference pathway through KEGG orthologs, so not all of it need apply to this organism.
Only part of this genome's gene assignments is listed here.

## Reactions
  L-Selenomethionine => Selenomethionyl-tRNA(Met). ATP + L-Selenomethionine + tRNA(Met) <=> AMP + Diphosphate + Selenomethionyl-tRNA(Met) (R04773, EC 6.1.1.10). Catalysed by methionyl-tRNA synthetase: metG (JRW51_00695).

The pathway described above: Selenocompound metabolism - Mycoplasma sp. SG1
KEGG pathway myp00450
Class: Metabolism > Metabolism of other amino acids
